AGORA2 Photorhabdus luminescens NBAII H75HRPL105: Pyrimidine synthesis
Organism: Photorhabdus luminescens NBAII H75HRPL105
23 reactions and 19 genes.
Reactions are grouped by the subsystem they have in other AGORA2 strains.

reaction | equation | compartment | EC | gene rule | PMID
CBPS: Carbamoyl-Phosphate Synthase (Glutamine-Hydrolysing) | 2 ATP + L-glutamine + Water + Bicarbonate -> 2 ADP + Carbamoyl phosphate + L-glutamate + 2 proton + hydrogenphosphate | cytoplasm | 6.3.5.5 | X537_RS02820 and X537_RS02825 | -
ASPCT: aspartate carbamoyltransferase | L-aspartate + Carbamoyl phosphate -> N-Carbamoyl-L-aspartate + proton + hydrogenphosphate | cytoplasm | 2.1.3.2 | X537_RS07680 or X537_RS07670 | -
DHORTS: Dihydroorotase | (S)-dihydroorotate + Water <-> N-Carbamoyl-L-aspartate + proton | cytoplasm | 3.5.2.3 | X537_RS00270 | -
CTPS2: CTP Synthase (Glutamine) | ATP + L-glutamine + Water + UTP -> ADP + CTP + L-glutamate + 2 proton + hydrogenphosphate | cytoplasm | 6.3.4.2 | X537_RS15920 | -
DHORD2: dihydoorotic acid dehydrogenase (quinone8) | (S)-dihydroorotate + Ubiquinone-8 -> Orotate + Ubiquinol-8 | cytoplasm | 1.3.5.2 | X537_RS13095 or X537_RS08505 | -
OROTPT: Orotidine-5-phosphate pyrophosphate phosphoribosyltransferase | Orotate + 5-Phospho-alpha-D-ribose 1-diphosphate -> Orotidine 5-phosphate + Diphosphate | cytoplasm | 2.4.2.10 | X537_RS03280 | -
OMPDC: Orotidine-5-Phosphate Decarboxylase | proton + Orotidine 5-phosphate -> Carbon dioxide + UMP | cytoplasm | 4.1.1.23 | X537_RS22255 | -
DHORD5: dihydroorotic acid (menaquinone-8) | (S)-dihydroorotate + Menaquinone 8 -> Menaquinol 8 + Orotate | cytoplasm | 1.3.5.2 | X537_RS08505 or X537_RS13095 | -
URIK1: Uridine Kinase (ATP:Uridine) | ATP + Uridine -> ADP + proton + UMP | cytoplasm | 2.7.1.213, 2.7.1.48 | X537_RS02255 | -
URIK10: cytidine kinase (dCTP:Cytidine) | Cytidine + dCTP -> CMP + dCDP + proton | cytoplasm | 2.7.1.48 | X537_RS02255 | -
URIK11: cytidine kinase (dUTP:Cytidine) | Cytidine + dUTP -> CMP + dUDP + proton | cytoplasm | 2.7.1.48 | X537_RS02255 | -
URIK12: cytidine kinase (dATP:Cytidine) | Cytidine + dATP -> CMP + dADP + proton | cytoplasm | 2.7.1.48 | X537_RS02255 | -
URIK13: cytidine kinase (dGTP:Cytidine) | Cytidine + dGTP -> CMP + dGDP + proton | cytoplasm | 2.7.1.48 | X537_RS02255 | -
URIK14: cytidine kinase (dTTP:Cytidine) | Cytidine + dTTP -> CMP + dTDP + proton | cytoplasm | 2.7.1.48 | X537_RS02255 | -
URIK2: uridine kinase (GTP:Uridine) | GTP + Uridine -> GDP + proton + UMP | cytoplasm | 2.7.1.48 | X537_RS02255 | -
URIK3: uridine kinase (ITP:Uridine) | ITP(3-) + Uridine -> proton + IDP(3-) + UMP | cytoplasm | 2.7.1.48 | X537_RS02255 | -
URIK4: uridine kinase (UTP:Uridine) | Uridine + UTP -> proton + UDP + UMP | cytoplasm | 2.7.1.48 | X537_RS02255 | -
URIK5: uridine kinase (dCTP:Uridine) | dCTP + Uridine -> dCDP + proton + UMP | cytoplasm | 2.7.1.48 | X537_RS02255 | -
URIK6: uridine kinase (dUTP:Uridine) | dUTP + Uridine -> dUDP + proton + UMP | cytoplasm | 2.7.1.48 | X537_RS02255 | -
URIK7: uridine kinase (dATP:Uridine) | dATP + Uridine -> dADP + proton + UMP | cytoplasm | 2.7.1.48 | X537_RS02255 | -
URIK8: uridine kinase (dGTP:Uridine) | dGTP + Uridine -> dGDP + proton + UMP | cytoplasm | 2.7.1.48 | X537_RS02255 | -
URIK9: uridine kinase (dTTP:Uridine) | dTTP + Uridine -> dTDP + proton + UMP | cytoplasm | 2.7.1.48 | X537_RS02255 | -
YUMPS: yUMP synthetase | alpha-D-Ribose 5-phosphate + uracil <-> Water + Pseudouridine 5-phosphate | cytoplasm | 4.2.1.70 | (X537_RS10575 and X537_RS07540) or (X537_RS03530 and X537_RS09425 and X537_RS04420 and X537_RS09050 and X537_RS02875 and X537_RS07255) | -